blankName (saracardoso/Metabolic_Models): Estrogen metabolism
Organism: Homo sapiens
62 reactions and 71 genes.

reaction | equation | compartment | EC | gene rule | PMID
MAR02029 | 2 H+ + O2 + testosterone => 19-hydroxytestosterone + H2O | cytosol | 1.14.14.1 | CYP3A43 or CYP2D6 or CYP3A5 or CYP2C18 or CYP2E1 or CYP2J2 or CYP19A1 or CYP1B1 or CYP2C9 or CYP2C8 or CYP1A1 or CYP1A2 or CYP4B1 or CYP2U1 or CYP3A4 or CYP3A7 or CYP2C19 or CYP2S1 or CYP4F11 or CYP4Z1 or CYP4F12 or CYP4X1 or CYP4F8 or CYP2B6 or CYP2F1 or CYP2A13 or CYP2A7 or CYP2A6 or CYP3A7-CYP3A51P | - Closed in the default model.
MAR02030 | 19-hydroxytestosterone + 2 H+ + O2 => 19-oxo-testosterone + 2 H2O | cytosol | 1.14.14.1 | CYP3A43 or CYP2D6 or CYP3A5 or CYP2C18 or CYP2E1 or CYP2J2 or CYP19A1 or CYP1B1 or CYP2C9 or CYP2C8 or CYP1A1 or CYP1A2 or CYP4B1 or CYP2U1 or CYP3A4 or CYP3A7 or CYP2C19 or CYP2S1 or CYP4F11 or CYP4Z1 or CYP4F12 or CYP4X1 or CYP4F8 or CYP2B6 or CYP2F1 or CYP2A13 or CYP2A7 or CYP2A6 or CYP3A7-CYP3A51P | - Closed in the default model.
MAR02031 | 19-oxo-testosterone + NADPH + O2 => estradiol-17beta + formate + H2O + NADP+ | cytosol | 1.14.14.1 | CYP3A43 or CYP2D6 or CYP3A5 or CYP2C18 or CYP2E1 or CYP2J2 or CYP19A1 or CYP1B1 or CYP2C9 or CYP2C8 or CYP1A1 or CYP1A2 or CYP4B1 or CYP2U1 or CYP3A4 or CYP3A7 or CYP2C19 or CYP2S1 or CYP4F11 or CYP4Z1 or CYP4F12 or CYP4X1 or CYP4F8 or CYP2B6 or CYP2F1 or CYP2A13 or CYP2A7 or CYP2A6 or CYP3A7-CYP3A51P | - Closed in the default model.
MAR02042 | estradiol-17beta + H+ + NADPH + O2 => 2-hydroxyestradiol-17beta + H2O + NADP+ | cytosol | 1.14.14.1 | CYP3A43 or CYP2D6 or CYP3A5 or CYP2C18 or CYP2E1 or CYP2J2 or CYP19A1 or CYP1B1 or CYP2C9 or CYP2C8 or CYP1A1 or CYP1A2 or CYP4B1 or CYP2U1 or CYP3A4 or CYP3A7 or CYP2C19 or CYP2S1 or CYP4F11 or CYP4Z1 or CYP4F12 or CYP4X1 or CYP4F8 or CYP2B6 or CYP2F1 or CYP2A13 or CYP2A7 or CYP2A6 | 9380738
MAR02045 | 2-hydroxyestradiol-17beta + SAM <=> 2-methoxyestradiol-17beta + H+ + SAH | cytosol | 2.1.1.6 | COMT or LRRC51 or TOMT | 11559542
MAR02046 | estradiol-17beta + H+ + NADPH + O2 => 4-hydroxy-17beta-estradiol + H2O + NADP+ | cytosol | 1.14.13.67 | CYP3A4 | 1449532, 9380738, 9380738, 1449532, 1449532, 9380738, 9380738, 1449532 Closed in the default model.
MAR02048 | 4-hydroxy-17beta-estradiol + SAM => 4-methoxy-17beta-estradiol + H+ + SAH | cytosol | 2.1.1.6 | COMT or LRRC51 or TOMT | 9380738, 11559542, 11559542, 11559542, 11559542, 9380738, 9380738, 9380738 Closed in the default model.
MAR02032 | 4-androstene-3,17-dione + 2 H+ + O2 => 19-hydroxyandrostenedione + H2O | cytosol | 1.14.14.1 | CYP3A43 or CYP2D6 or CYP3A5 or CYP2C18 or CYP2E1 or CYP2J2 or CYP19A1 or CYP1B1 or CYP2C9 or CYP2C8 or CYP1A1 or CYP1A2 or CYP4B1 or CYP2U1 or CYP3A4 or CYP3A7 or CYP2C19 or CYP2S1 or CYP4F11 or CYP4Z1 or CYP4F12 or CYP4X1 or CYP4F8 or CYP2B6 or CYP2F1 or CYP2A13 or CYP2A7 or CYP2A6 or CYP3A7-CYP3A51P | -
MAR02033 | 19-hydroxyandrostenedione + 2 H+ + O2 => 19-oxoandrostenedione + 2 H2O | cytosol | 1.14.14.1 | CYP3A43 or CYP2D6 or CYP3A5 or CYP2C18 or CYP2E1 or CYP2J2 or CYP19A1 or CYP1B1 or CYP2C9 or CYP2C8 or CYP1A1 or CYP1A2 or CYP4B1 or CYP2U1 or CYP3A4 or CYP3A7 or CYP2C19 or CYP2S1 or CYP4F11 or CYP4Z1 or CYP4F12 or CYP4X1 or CYP4F8 or CYP2B6 or CYP2F1 or CYP2A13 or CYP2A7 or CYP2A6 or CYP3A7-CYP3A51P | -
MAR02034 | 19-oxoandrostenedione + NADPH + O2 => estrone + formate + H2O + NADP+ | cytosol | 1.14.14.1 | CYP3A43 or CYP2D6 or CYP3A5 or CYP2C18 or CYP2E1 or CYP2J2 or CYP19A1 or CYP1B1 or CYP2C9 or CYP2C8 or CYP1A1 or CYP1A2 or CYP4B1 or CYP2U1 or CYP3A4 or CYP3A7 or CYP2C19 or CYP2S1 or CYP4F11 or CYP4Z1 or CYP4F12 or CYP4X1 or CYP4F8 or CYP2B6 or CYP2F1 or CYP2A13 or CYP2A7 or CYP2A6 or CYP3A7-CYP3A51P | -
MAR02036 | estrone + H+ + NADPH => estradiol-17beta + NADP+ | cytosol | 1.1.1.62 | HSD17B6 or HSD17B2 or HSD17B1 or HSD17B7 or HSD17B12 or HSD17B11 or HSD17B8 | 19027824 Closed in the default model.
MAR02037 | estrone + PAPS => estrone 3-sulfate + H+ + PAP | cytosol | 2.8.2.4 | SULT1E1 or SULT1A1 or SULT1A3 | -
MAR02038 | estrone 3-sulfate + H2O => estrone + H+ + sulfate | cytosol | 3.1.6.1, 3.1.6.2 | ARSD or STS or ARSL | - Closed in the default model.
MAR02049 | estrone + H+ + NADPH + O2 => 4-hydroxyestrone + H2O + NADP+ | cytosol | 1.14.13.67 | CYP3A4 | 9380738, 1449532, 9380738, 9380738, 9380738, 1449532, 1449532, 1449532 Closed in the default model.
MAR02052 | 4-hydroxyestrone + SAM => 4-methoxyestrone + H+ + SAH | cytosol | 2.1.1.6 | COMT or LRRC51 or TOMT | 9380738, 11559542, 11559542, 11559542, 9380738, 11559542, 9380738, 9380738 Closed in the default model.
MAR02076 | 4-hydroxyestrone + H+ + H2O2 => estrone-3,4-semiquinone + 2 H2O | cytosol | 1.11.1.7, 1.11.1.8, 1.11.2.2 | MPO or TPO or PRDX6 or EPX or LPO | - Closed in the default model.
MAR02079 | estrone-3,4-semiquinone + O2 => estrone-3,4-quinone + H+ + O2- | cytosol | - | - | 9380738, 9380738, 9380738 Closed in the default model.
MAR02053 | estrone + H+ + NADPH + O2 => 16alpha-hydroxyestrone + H2O + NADP+ | cytosol | 1.14.14.1 | CYP3A43 or CYP2D6 or CYP3A5 or CYP2C18 or CYP2E1 or CYP2J2 or CYP19A1 or CYP1B1 or CYP2C9 or CYP2C8 or CYP1A1 or CYP1A2 or CYP4B1 or CYP2U1 or CYP3A4 or CYP3A7 or CYP2C19 or CYP2S1 or CYP4F11 or CYP4Z1 or CYP4F12 or CYP4X1 or CYP4F8 or CYP2B6 or CYP2F1 or CYP2A13 or CYP2A7 or CYP2A6 | 12038704, 10337002
MAR02055 | estrone + H+ + NADPH + O2 => 2-hydroxyestrone + H2O + NADP+ | cytosol | 1.14.13.67 | CYP3A4 | 9380738, 1449532, 9380738, 1449532, 9380738, 1449532, 9380738, 1449532
MAR02058 | 2-hydroxyestrone + SAM => 2-methoxyestrone + H+ + SAH | cytosol | 2.1.1.6 | COMT or LRRC51 or TOMT | 11559542, 9380738, 11559542, 9380738, 9380738, 11559542, 11559542, 9380738 Closed in the default model.
MAR02061 | 2-hydroxyestrone + H+ + H2O2 => estrone-2,3-semiquinone + 2 H2O | cytosol | 1.11.1.7, 1.11.1.8, 1.11.2.2 | MPO or TPO or PRDX6 or EPX or LPO | - Closed in the default model.
MAR02064 | estrone-2,3-semiquinone + O2 => estrone-2,3-quinone + H+ + O2- | cytosol | - | - | 9380738, 9380738, 9380738 Closed in the default model.
MAR02043 | estradiol-17beta + H+ + NADPH + O2 => 2-hydroxyestradiol-17beta + H2O + NADP+ | endoplasmic reticulum | 1.14.14.1 | CYP3A43 or CYP2D6 or CYP3A5 or CYP2C18 or CYP2E1 or CYP2J2 or CYP19A1 or CYP1B1 or CYP2C9 or CYP2C8 or CYP1A1 or CYP1A2 or CYP4B1 or CYP2U1 or CYP3A4 or CYP3A7 or CYP2C19 or CYP2S1 or CYP4F11 or CYP4Z1 or CYP4F12 or CYP4X1 or CYP4F8 or CYP2B6 or CYP2F1 or CYP2A13 or CYP2A7 or CYP2A6 | 9380738 Closed in the default model.
MAR02044 | 2-hydroxy-3-methoxy-17beta-estradiol + H+ + SAH => 2-hydroxyestradiol-17beta + SAM | cytosol | 2.1.1.6 | COMT or LRRC51 or TOMT | 9380738, 11559542, 9380738, 11559542, 11559542, 9380738, 9380738, 11559542 Closed in the default model.
MAR02047 | estradiol-17beta + H+ + NADPH + O2 => 4-hydroxy-17beta-estradiol + H2O + NADP+ | endoplasmic reticulum | 1.14.13.67 | CYP3A4 | 1449532, 9380738, 9380738, 1449532, 1449532, 9380738, 9380738, 1449532 Closed in the default model.
MAR02051 | estrone + H+ + NADPH + O2 => 4-hydroxyestrone + H2O + NADP+ | endoplasmic reticulum | 1.14.13.67 | CYP3A4 | 9380738, 1449532, 9380738, 9380738, 9380738, 1449532, 1449532, 1449532 Closed in the default model.
MAR02078 | 4-hydroxyestrone + H+ + H2O2 => estrone-3,4-semiquinone + 2 H2O | endoplasmic reticulum | 1.11.1.7, 1.11.1.8, 1.11.2.2 | MPO or TPO or PRDX6 or EPX or LPO | - Closed in the default model.
MAR02054 | estrone + H+ + NADPH + O2 => 16alpha-hydroxyestrone + H2O + NADP+ | endoplasmic reticulum | 1.14.14.1 | CYP3A43 or CYP2D6 or CYP3A5 or CYP2C18 or CYP2E1 or CYP2J2 or CYP19A1 or CYP1B1 or CYP2C9 or CYP2C8 or CYP1A1 or CYP1A2 or CYP4B1 or CYP2U1 or CYP3A4 or CYP3A7 or CYP2C19 or CYP2S1 or CYP4F11 or CYP4Z1 or CYP4F12 or CYP4X1 or CYP4F8 or CYP2B6 or CYP2F1 or CYP2A13 or CYP2A7 or CYP2A6 | 12038704, 10337002 Closed in the default model.
MAR02057 | estrone + H+ + NADPH + O2 => 2-hydroxyestrone + H2O + NADP+ | endoplasmic reticulum | 1.14.13.67 | CYP3A4 | 9380738, 1449532, 9380738, 1449532, 9380738, 1449532, 9380738, 1449532 Closed in the default model.
MAR02059 | 2-hydroxyestrone + SAM => 2-methoxyestrone + H+ + SAH | endoplasmic reticulum | 2.1.1.6 | COMT or LRRC51 or TOMT | 11559542, 9380738, 11559542, 9380738, 9380738, 11559542, 11559542, 9380738 Closed in the default model.
MAR02063 | 2-hydroxyestrone + H+ + H2O2 => estrone-2,3-semiquinone + 2 H2O | endoplasmic reticulum | 1.11.1.7, 1.11.1.8, 1.11.2.2 | MPO or TPO or PRDX6 or EPX or LPO | - Closed in the default model.
MAR02060 | 2-hydroxy-3-methoxyestrone + H+ + SAH => 2-hydroxyestrone + SAM | cytosol | 2.1.1.6 | COMT or LRRC51 or TOMT | 9380738, 9380738, 11559542, 11559542, 9380738, 9380738, 11559542, 11559542 Closed in the default model.
MAR02068 | 2-hydroxyestrone-1-S-glutathione => estrone-2,3-quinone + GSH | cytosol | 2.5.1.18 | MGST1 or GSTO2 or GSTP1 or MGST2 or GSTT2 or GSTZ1 or GSTT2B or GSTM1 or GSTM5 or GSTM3 or MGST3 or GSTO1 or HPGDS or GSTM4 or GSTA4 or GSTA3 or GSTA5 or GSTK1 or GSTM2 or GSTA1 or GSTA2 | 9380738, 12119004, 12119004, 12119004, 12119004, 9380738, 9380738, 9380738 Closed in the default model.
MAR02095 | 17beta-estradiol-3,4-quinone + GSH => 4-hydroxy-17beta-estradiol-2-S-glutathione | cytosol | 2.5.1.18 | MGST1 or GSTO2 or GSTP1 or MGST2 or GSTT2 or GSTZ1 or GSTT2B or GSTM1 or GSTM5 or GSTM3 or MGST3 or GSTO1 or HPGDS or GSTM4 or GSTA4 or GSTA3 or GSTA5 or GSTK1 or GSTM2 or GSTA1 or GSTA2 | 12119004, 9380738, 9380738, 12119004, 9380738, 12119004, 9380738, 12119004 Closed in the default model.
MAR02106 | 17beta-estradiol-2,3-quinone + GSH => 2-hydroxy-17beta-estradiol-4-S-glutathione | cytosol | 2.5.1.18 | MGST1 or GSTO2 or GSTP1 or MGST2 or GSTT2 or GSTZ1 or GSTT2B or GSTM1 or GSTM5 or GSTM3 or MGST3 or GSTO1 or HPGDS or GSTM4 or GSTA4 or GSTA3 or GSTA5 or GSTK1 or GSTM2 or GSTA1 or GSTA2 | 9705753 Closed in the default model.
MAR02110 | 17beta-estradiol-2,3-quinone + GSH => 2-hydroxy-17beta-estradiol-1-S-glutathione | cytosol | 2.5.1.18 | MGST1 or GSTO2 or GSTP1 or MGST2 or GSTT2 or GSTZ1 or GSTT2B or GSTM1 or GSTM5 or GSTM3 or MGST3 or GSTO1 or HPGDS or GSTM4 or GSTA4 or GSTA3 or GSTA5 or GSTK1 or GSTM2 or GSTA1 or GSTA2 | 9380738 Closed in the default model.
MAR02069 | 2-hydroxyestrone-1-S-glutathione => estrone-2,3-quinone + GSH | mitochondria | 2.5.1.18 | MGST1 or GSTO2 or GSTP1 or MGST2 or GSTT2 or GSTZ1 or GSTT2B or GSTM1 or GSTM5 or GSTM3 or MGST3 or GSTO1 or HPGDS or GSTM4 or GSTA4 or GSTA3 or GSTA5 or GSTK1 or GSTM2 or GSTA1 or GSTA2 | 9380738, 12119004, 12119004, 12119004, 12119004, 9380738, 9380738, 9380738 Closed in the default model.
MAR02096 | 17beta-estradiol-3,4-quinone + GSH => 4-hydroxy-17beta-estradiol-2-S-glutathione | mitochondria | 2.5.1.18 | MGST1 or GSTO2 or GSTP1 or MGST2 or GSTT2 or GSTZ1 or GSTT2B or GSTM1 or GSTM5 or GSTM3 or MGST3 or GSTO1 or HPGDS or GSTM4 or GSTA4 or GSTA3 or GSTA5 or GSTK1 or GSTM2 or GSTA1 or GSTA2 | 12119004, 9380738, 9380738, 12119004, 9380738, 12119004, 9380738, 12119004 Closed in the default model.
MAR02107 | 17beta-estradiol-2,3-quinone + GSH => 2-hydroxy-17beta-estradiol-4-S-glutathione | mitochondria | 2.5.1.18 | MGST1 or GSTO2 or GSTP1 or MGST2 or GSTT2 or GSTZ1 or GSTT2B or GSTM1 or GSTM5 or GSTM3 or MGST3 or GSTO1 or HPGDS or GSTM4 or GSTA4 or GSTA3 or GSTA5 or GSTK1 or GSTM2 or GSTA1 or GSTA2 | 9705753 Closed in the default model.
MAR02111 | 17beta-estradiol-2,3-quinone + GSH => 2-hydroxy-17beta-estradiol-1-S-glutathione | mitochondria | 2.5.1.18 | MGST1 or GSTO2 or GSTP1 or MGST2 or GSTT2 or GSTZ1 or GSTT2B or GSTM1 or GSTM5 or GSTM3 or MGST3 or GSTO1 or HPGDS or GSTM4 or GSTA4 or GSTA3 or GSTA5 or GSTK1 or GSTM2 or GSTA1 or GSTA2 | 9380738 Closed in the default model.
MAR02070 | 2-hydroxyestrone-1-S-glutathione => estrone-2,3-quinone + GSH | endoplasmic reticulum | 2.5.1.18 | MGST1 or GSTO2 or GSTP1 or MGST2 or GSTT2 or GSTZ1 or GSTT2B or GSTM1 or GSTM5 or GSTM3 or MGST3 or GSTO1 or HPGDS or GSTM4 or GSTA4 or GSTA3 or GSTA5 or GSTK1 or GSTM2 or GSTA1 or GSTA2 | 9380738, 12119004, 12119004, 12119004, 12119004, 9380738, 9380738, 9380738 Closed in the default model.
MAR02097 | 17beta-estradiol-3,4-quinone + GSH => 4-hydroxy-17beta-estradiol-2-S-glutathione | endoplasmic reticulum | 2.5.1.18 | MGST1 or GSTO2 or GSTP1 or MGST2 or GSTT2 or GSTZ1 or GSTT2B or GSTM1 or GSTM5 or GSTM3 or MGST3 or GSTO1 or HPGDS or GSTM4 or GSTA4 or GSTA3 or GSTA5 or GSTK1 or GSTM2 or GSTA1 or GSTA2 | 12119004, 9380738, 9380738, 12119004, 9380738, 12119004, 9380738, 12119004 Closed in the default model.
MAR02108 | 17beta-estradiol-2,3-quinone + GSH => 2-hydroxy-17beta-estradiol-4-S-glutathione | endoplasmic reticulum | 2.5.1.18 | MGST1 or GSTO2 or GSTP1 or MGST2 or GSTT2 or GSTZ1 or GSTT2B or GSTM1 or GSTM5 or GSTM3 or MGST3 or GSTO1 or HPGDS or GSTM4 or GSTA4 or GSTA3 or GSTA5 or GSTK1 or GSTM2 or GSTA1 or GSTA2 | 9705753 Closed in the default model.
MAR02112 | 17beta-estradiol-2,3-quinone + GSH => 2-hydroxy-17beta-estradiol-1-S-glutathione | endoplasmic reticulum | 2.5.1.18 | MGST1 or GSTO2 or GSTP1 or MGST2 or GSTT2 or GSTZ1 or GSTT2B or GSTM1 or GSTM5 or GSTM3 or MGST3 or GSTO1 or HPGDS or GSTM4 or GSTA4 or GSTA3 or GSTA5 or GSTK1 or GSTM2 or GSTA1 or GSTA2 | 9380738 Closed in the default model.
MAR02071 | 2-hydroxyestrone-1-S-glutathione => estrone-2,3-quinone + GSH | peroxisome | 2.5.1.18 | MGST1 or GSTO2 or GSTP1 or MGST2 or GSTT2 or GSTZ1 or GSTT2B or GSTM1 or GSTM5 or GSTM3 or MGST3 or GSTO1 or HPGDS or GSTM4 or GSTA4 or GSTA3 or GSTA5 or GSTK1 or GSTM2 or GSTA1 or GSTA2 | 9380738, 12119004, 12119004, 12119004, 12119004, 9380738, 9380738, 9380738 Closed in the default model.
MAR02098 | 17beta-estradiol-3,4-quinone + GSH => 4-hydroxy-17beta-estradiol-2-S-glutathione | peroxisome | 2.5.1.18 | MGST1 or GSTO2 or GSTP1 or MGST2 or GSTT2 or GSTZ1 or GSTT2B or GSTM1 or GSTM5 or GSTM3 or MGST3 or GSTO1 or HPGDS or GSTM4 or GSTA4 or GSTA3 or GSTA5 or GSTK1 or GSTM2 or GSTA1 or GSTA2 | 12119004, 9380738, 9380738, 12119004, 9380738, 12119004, 9380738, 12119004 Closed in the default model.
MAR02109 | 17beta-estradiol-2,3-quinone + GSH => 2-hydroxy-17beta-estradiol-4-S-glutathione | peroxisome | 2.5.1.18 | MGST1 or GSTO2 or GSTP1 or MGST2 or GSTT2 or GSTZ1 or GSTT2B or GSTM1 or GSTM5 or GSTM3 or MGST3 or GSTO1 or HPGDS or GSTM4 or GSTA4 or GSTA3 or GSTA5 or GSTK1 or GSTM2 or GSTA1 or GSTA2 | 9705753 Closed in the default model.
MAR02113 | 17beta-estradiol-2,3-quinone + GSH => 2-hydroxy-17beta-estradiol-1-S-glutathione | peroxisome | 2.5.1.18 | MGST1 or GSTO2 or GSTP1 or MGST2 or GSTT2 or GSTZ1 or GSTT2B or GSTM1 or GSTM5 or GSTM3 or MGST3 or GSTO1 or HPGDS or GSTM4 or GSTA4 or GSTA3 or GSTA5 or GSTK1 or GSTM2 or GSTA1 or GSTA2 | 9380738 Closed in the default model.
MAR02072 | 2-hydroxyestrone-4-S-glutathione => estrone-2,3-quinone + GSH | cytosol | 2.5.1.18 | MGST1 or GSTO2 or GSTP1 or MGST2 or GSTT2 or GSTZ1 or GSTT2B or GSTM1 or GSTM5 or GSTM3 or MGST3 or GSTO1 or HPGDS or GSTM4 or GSTA4 or GSTA3 or GSTA5 or GSTK1 or GSTM2 or GSTA1 or GSTA2 | 9380738 Closed in the default model.
MAR02073 | 2-hydroxyestrone-4-S-glutathione => estrone-2,3-quinone + GSH | mitochondria | 2.5.1.18 | MGST1 or GSTO2 or GSTP1 or MGST2 or GSTT2 or GSTZ1 or GSTT2B or GSTM1 or GSTM5 or GSTM3 or MGST3 or GSTO1 or HPGDS or GSTM4 or GSTA4 or GSTA3 or GSTA5 or GSTK1 or GSTM2 or GSTA1 or GSTA2 | 9380738 Closed in the default model.
MAR02074 | 2-hydroxyestrone-4-S-glutathione => estrone-2,3-quinone + GSH | endoplasmic reticulum | 2.5.1.18 | MGST1 or GSTO2 or GSTP1 or MGST2 or GSTT2 or GSTZ1 or GSTT2B or GSTM1 or GSTM5 or GSTM3 or MGST3 or GSTO1 or HPGDS or GSTM4 or GSTA4 or GSTA3 or GSTA5 or GSTK1 or GSTM2 or GSTA1 or GSTA2 | 9380738 Closed in the default model.
MAR02075 | 2-hydroxyestrone-4-S-glutathione => estrone-2,3-quinone + GSH | peroxisome | 2.5.1.18 | MGST1 or GSTO2 or GSTP1 or MGST2 or GSTT2 or GSTZ1 or GSTT2B or GSTM1 or GSTM5 or GSTM3 or MGST3 or GSTO1 or HPGDS or GSTM4 or GSTA4 or GSTA3 or GSTA5 or GSTK1 or GSTM2 or GSTA1 or GSTA2 | 9380738 Closed in the default model.
MAR02083 | 4-hydroxyestrone-2-S-glutathione => estrone-3,4-quinone + GSH | cytosol | 2.5.1.18 | MGST1 or GSTO2 or GSTP1 or MGST2 or GSTT2 or GSTZ1 or GSTT2B or GSTM1 or GSTM5 or GSTM3 or MGST3 or GSTO1 or HPGDS or GSTM4 or GSTA4 or GSTA3 or GSTA5 or GSTK1 or GSTM2 or GSTA1 or GSTA2 | 9380738, 12119004, 12119004, 12119004, 9380738, 12119004, 9380738, 9380738 Closed in the default model.
MAR02084 | 4-hydroxyestrone-2-S-glutathione => estrone-3,4-quinone + GSH | mitochondria | 2.5.1.18 | MGST1 or GSTO2 or GSTP1 or MGST2 or GSTT2 or GSTZ1 or GSTT2B or GSTM1 or GSTM5 or GSTM3 or MGST3 or GSTO1 or HPGDS or GSTM4 or GSTA4 or GSTA3 or GSTA5 or GSTK1 or GSTM2 or GSTA1 or GSTA2 | 9380738, 12119004, 12119004, 12119004, 9380738, 12119004, 9380738, 9380738 Closed in the default model.
MAR02085 | 4-hydroxyestrone-2-S-glutathione => estrone-3,4-quinone + GSH | endoplasmic reticulum | 2.5.1.18 | MGST1 or GSTO2 or GSTP1 or MGST2 or GSTT2 or GSTZ1 or GSTT2B or GSTM1 or GSTM5 or GSTM3 or MGST3 or GSTO1 or HPGDS or GSTM4 or GSTA4 or GSTA3 or GSTA5 or GSTK1 or GSTM2 or GSTA1 or GSTA2 | 9380738, 12119004, 12119004, 12119004, 9380738, 12119004, 9380738, 9380738 Closed in the default model.
MAR02086 | 4-hydroxyestrone-2-S-glutathione => estrone-3,4-quinone + GSH | peroxisome | 2.5.1.18 | MGST1 or GSTO2 or GSTP1 or MGST2 or GSTT2 or GSTZ1 or GSTT2B or GSTM1 or GSTM5 or GSTM3 or MGST3 or GSTO1 or HPGDS or GSTM4 or GSTA4 or GSTA3 or GSTA5 or GSTK1 or GSTM2 or GSTA1 or GSTA2 | 9380738, 12119004, 12119004, 12119004, 9380738, 12119004, 9380738, 9380738 Closed in the default model.
MAR02088 | 17beta-estradiol-3,4-semiquinone + 2 H2O => 4-hydroxy-17beta-estradiol + H2O2 | cytosol | 1.11.1.7, 1.11.1.8, 1.11.2.2 | MPO or TPO or PRDX6 or EPX or LPO | - Closed in the default model.
MAR02089 | 17beta-estradiol-3,4-semiquinone + 2 H2O => 4-hydroxy-17beta-estradiol + H2O2 | lysosome | 1.11.1.7, 1.11.1.8, 1.11.2.2 | MPO or TPO or PRDX6 or EPX or LPO | - Closed in the default model.
MAR02091 | 17beta-estradiol-3,4-semiquinone + O2 => 17beta-estradiol-3,4-quinone + O2- | cytosol | - | - | 9380738, 9380738, 9380738 Closed in the default model.
MAR02099 | 17beta-estradiol-2,3-semiquinone + 2 H2O => 2-hydroxyestradiol-17beta + H+ + H2O2 | cytosol | 1.11.1.7, 1.11.1.8, 1.11.2.2 | MPO or TPO or PRDX6 or EPX or LPO | - Closed in the default model.
MAR02100 | 17beta-estradiol-2,3-semiquinone + 2 H2O => 2-hydroxyestradiol-17beta + H+ + H2O2 | lysosome | 1.11.1.7, 1.11.1.8, 1.11.2.2 | MPO or TPO or PRDX6 or EPX or LPO | - Closed in the default model.
MAR02102 | 17beta-estradiol-2,3-semiquinone + O2 => 17beta-estradiol-2,3-quinone + H+ + O2- | cytosol | - | - | 9380738, 9380738, 9380738 Closed in the default model.

Genes: CYP3A43, CYP2D6, CYP3A5, CYP2C18, CYP2E1, CYP2J2, CYP19A1, CYP1B1, CYP2C9, CYP2C8, CYP1A1, CYP1A2, CYP4B1, CYP2U1, CYP3A4, CYP3A7, CYP2C19, CYP2S1, CYP4F11, CYP4Z1, CYP4F12, CYP4X1, CYP4F8, CYP2B6, CYP2F1, CYP2A13, CYP2A7, CYP2A6, CYP3A7-CYP3A51P, HSD17B6, HSD17B2, HSD17B1, HSD17B7, HSD17B12, HSD17B11, HSD17B8, SULT1E1, SULT1A1, SULT1A3, ARSD, STS, ARSL, COMT, LRRC51, TOMT, MPO, TPO, PRDX6, EPX, LPO, MGST1, GSTO2, GSTP1, MGST2, GSTT2, GSTZ1, GSTT2B, GSTM1, GSTM5, GSTM3, MGST3, GSTO1, HPGDS, GSTM4, GSTA4, GSTA3, GSTA5, GSTK1, GSTM2, GSTA1, GSTA2